AGORA2 Escherichia coli EC1863: ROS detoxification
Organism: Escherichia coli EC1863
3 reactions and 12 genes.

1. Superoxide Dismutase, EC 1.15.1.1
   2 proton + 2 superoxide -> Hydrogen peroxide + O2  (cytosol)
   Genes: ECEC1863_RS03720 or (ECEC1863_RS15925 or WP_000007283.1) or (ECEC1863_RS20355 or ECEC1863_RS15970) or WP_001297064.1 or WP_001296937.1

2. hydrogen peroxide reductase (thioredoxin), EC 1.11.1.7
   Hydrogen peroxide + Reduced thioredoxin -> 2 Water + Oxidized thioredoxin  (cytosol)
   Genes: ECEC1863_RS04345

3. Hydrogen-Peroxide:Hydrogen-Peroxide Oxidoreductase Ec:1.11.1.6
   2 Hydrogen peroxide -> 2 Water + O2  (cytosol)
   Genes: (WP_000488340.1 or ECEC1863_RS03520 or ECEC1863_RS15550 or ECEC1863_RS24305) or (ECEC1863_RS03520 or WP_000488340.1 or ECEC1863_RS15550 or ECEC1863_RS24305)